Listeria innocua Clip11262 (ModelSEED/ProjectNotebooks): Starch and sucrose metabolism
Organism: Listeria innocua Clip11262
8 reactions and 16 genes.
The model file names no subsystems; reactions are grouped by the subsystem or pathway that their identifiers have in BiGG, VMH, KEGG or MetaCyc, so a group may be only a fragment of its pathway.

reaction | equation | compartment | EC | gene rule | PMID
alpha,alpha-Trehalose-6-phosphate phosphoglucohydrolase | H2O + Trehalose 6-phosphate ⇌ D-Glucose + D-glucose-6-phosphate | cytosol | 3.2.1.122, 3.2.1.93 | peg_850 or peg_1212 | -
alpha,alpha-Trehalose:orthophosphate beta-D-glucosyltransferase | H+ + Phosphate + TRHL ⇌ beta-D-Glucose 1-phosphate + D-Glucose | cytosol | 2.4.1.64 | peg_2212 or peg_2945 | -
alpha-D-Glucoside glucohydrolase | H2O + Maltose ⇌ 2 D-Glucose | cytosol | 3.2.1.20 | peg_220 and peg_221 | -
Maltodextrin glucosidase (maltotriose) | Amylotriose + H2O ⇌ D-Glucose + Maltose | cytosol | 2.4.1.8, 3.2.1.20 | peg_221 | -
Maltose:orthophosphate 1-beta-D-glucosyltransferase | H+ + Phosphate + Maltose ⇌ beta-D-Glucose 1-phosphate + D-Glucose | cytosol | 2.4.1.8 | peg_2212 or peg_2945 | -
1,4-beta-D-Glucan glucohydrolase | CELB + H2O ⇌ 2 D-Glucose | cytosol | 3.2.1.21, 3.2.1.74 | peg_286 or peg_342 or peg_1828 or peg_2884 or peg_295 or peg_389 or peg_17 or peg_326 or peg_579 | -
beta-D-Glucose 1-phosphate 1,6-phosphomutase | beta-D-Glucose 1-phosphate ⇌ beta-D-Glucose 6-phosphate | cytosol | 5.4.2.6 | peg_2943 | -
beta-D-Glucoside glucohydrolase | CELB + H2O ⇌ 2 beta-D-Glucose | cytosol | 3.2.1.21 | peg_286 or peg_342 or peg_1828 or peg_2884 or peg_295 or peg_389 or peg_17 or peg_326 or peg_579 | -